# Virion - Bacteriophage lambda - Escherichia coli DH1
KEGG pathway edh03258
Organism: Escherichia coli DH1 (Prokaryotes > Bacteria > Enterobacteria > Escherichia)
The steps and any description are KEGG's general ones. This genome's genes are matched to them by orthology.
Class: Genetic Information Processing > Information processing in viruses

Genes:
* EcDH1_3069: DNA packaging Nu1 [K22014]
* EcDH1_2097: DNA packaging Nu1 [K22014]
* EcDH1_2099: tail assembly chaperone gp38 [K26980]
